Cardiolipin Biosynthesis CL(8:0/11:0/a-13:0/i-14:0) (SMP0669089)

Organism: Rattus norvegicus
Category: Metabolite Pathway / Metabolic
Propagated by homology from SMP0227737

Description
Cardiolipin (CL) is an important component of the inner mitochondrial membrane where it constitutes about 20% of the total lipid composition. It is essential for the optimal function of numerous enzymes that are involved in mitochondrial energy metabolism (Wikipedia). Cardiolipin biosynthesis occurs mainly in the mitochondria, but there also exists an alternative synthesis route for CDP-diacylglycerol that takes place in the endoplasmic reticulum. This second route may supplement this pathway. All membrane-localized enzymes are coloured dark green in the image. First, dihydroxyacetone phosphate (or glycerone phosphate) from glycolysis is used by the cytosolic enzyme glycerol-3-phosphate dehydrogenase [NAD(+)] to synthesize sn-glycerol 3-phosphate. Second, the mitochondrial outer membrane enzyme glycerol-3-phosphate acyltransferase esterifies an acyl-group to the sn-1 position of sn-glycerol 3-phosphate to form 1-acyl-sn-glycerol 3-phosphate (lysophosphatidic acid or LPA). Third, the enzyme 1-acyl-sn-glycerol-3-phosphate acyltransferase converts LPA into phosphatidic acid (PA or 1,2-diacyl-sn-glycerol 3-phosphate) by esterifying an acyl-group to the sn-2 position of the glycerol backbone. PA is then transferred to the inner mitochondrial membrane to continue cardiolipin synthesis. Fourth, magnesium-dependent phosphatidate cytidylyltransferase catalyzes the conversion of PA into CDP-diacylglycerol. Fifth, CDP-diacylglycerol--glycerol-3-phosphate 3-phosphatidyltransferase synthesizes phosphatidylglycerophosphate (PGP). Sixth, phosphatidylglycerophosphatase and protein-tyrosine phosphatase dephosphorylates PGP to form phosphatidylglycerol (PG). Last, cardiolipin synthase catalyzes the synthesis of cardiolipin by transferring a phosphatidyl group from a second CDP-diacylglycerol to PG. It requires a divalent metal cation cofactor.

References
PMID 15057822, PMID 22673903, PMID 15489334, PMID 15632090